Biosynthesis of unsaturated fatty acids - Escherichia coli ATCC 8739
KEGG pathway ecl01040
Organism: Escherichia coli ATCC 8739 (Prokaryotes > Bacteria > Enterobacteria > Escherichia)
Genes are placed on KEGG's reference pathway by orthology. The organism may not use every step.
Class: Metabolism > Lipid metabolism

[Reactions]
- Palmitoyl-CoA => Hexadecanoic acid. Palmitoyl-CoA + H2O <=> CoA + Hexadecanoic acid (R01274, EC 3.1.2.2, 3.1.2.20, 3.1.2.-). Catalysed by acyl-CoA thioesterase I: EcolC_3122; acyl-CoA thioesterase II: EcolC_3163; acyl-CoA thioesterase: EcolC_2374.
